bin15.mdl (vicru93/Community-scale-metabolic-modelling-in-AD): Amino sugar and nucleotide sugar metabolism
Organism: an organism or community that the file does not name
7 reactions and 2 genes.
The model file names no subsystems; reactions are grouped by the subsystem or pathway that their identifiers have in BiGG, VMH, KEGG or MetaCyc, so a group may be only a fragment of its pathway.

reaction | equation | compartment | EC | gene rule | PMID
rxn00461_c0: Phosphoenolpyruvate:UDP-N-acetyl-D-glucosamine 1-carboxyvinyl-transferase | UDP-N-acetylglucosamine + Phosphoenolpyruvate => Phosphate + UDP-N-acetylglucosamine enolpyruvate | cytosol | 2.5.1.7 | bin15.fa_assembly.RAST.CDS.335 and bin15.fa_assembly.RAST.CDS.335_mRNA | -
rxn02284_c0: UDP-N-acetylmuramate:NADP+ oxidoreductase | NADH + H+ + UDP-N-acetylglucosamine enolpyruvate => NAD + UDP-MurNAc | cytosol | 1.3.1.98, 1.1.1.158 | - | -
rxn00292_c0: UDP-N-acetyl-D-glucosamine 2-epimerase | H2O + UDP-N-acetylglucosamine => N-Acetyl-D-mannosamine + UDP | cytosol | 5.1.3.14, 3.2.1.183 | - | -
rxn01951_c0: ATP:N-acyl-D-mannosamine 6-phosphotransferase | ATP + N-Acetyl-D-mannosamine => N-Acetylmannosamine 6-phosphate + ADP + H+ | cytosol | 2.7.1.60 | - | -
rxn01506_c0: N-Acetyl-D-glucosamine 6-phosphate 2-epimerase | N-Acetylmannosamine 6-phosphate => N-Acetyl-D-glucosamine 6-phosphate | cytosol | 5.1.3.9 | - | -
rxn01505_c0: N-Acetyl-D-glucosamine 1-phosphate 1,6-phosphomutase | N-Acetyl-D-glucosamine 6-phosphate => N-Acetyl-D-glucosamine1-phosphate | cytosol | 5.4.2.3 | - | -
rxn01484_c0: N-Acetyl-D-glucosamine-6-phosphate amidohydrolase | Acetate + D-Glucosamine phosphate => H2O + N-Acetyl-D-glucosamine 6-phosphate | cytosol | 3.5.1.25 | - | -

Genes: bin15.fa_assembly.RAST.CDS.335, bin15.fa_assembly.RAST.CDS.335_mRNA